Aminobenzoate degradation in Escherichia coli O6:K15:H31 (strain 536 / UPEC)
Subsystem of Path2Models BMID000000141839, a genome-scale metabolic model of Escherichia coli O6:K15:H31 (strain 536 / UPEC). It holds 9 reactions and 12 genes.
The model assigns no subsystems; reactions are grouped by the KEGG pathway of their KEGG reaction, so a group may be only a fragment of its pathway. Arrows are two-way because the pipeline did not curate directions.

reaction | equation | compartment | EC | gene rule | PMID
(S)-3-Hydroxybutanoyl-CoA hydro-lyase | H2O + crotonoyl-CoA(4-) <=> (S)-3-hydroxybutanoyl-CoA(4-) | intracellular | 4.2.1.-, 4.2.1.116, 4.2.1.17, 4.2.1.55 | ECP_2379 or ECP_4059 or ECP_4456 | -
4-Nitrophenyl phosphate phosphohydrolase | H2O + 4-nitrophenyl phosphate <=> H(+) + 4-nitrophenolate + phosphate | intracellular | 3.1.3.1, 3.1.3.2, 3.1.3.41 | ECP_0442 or ECP_0985 or ECP_4283 | -
R05548 | H2O + paraoxon <=> 2 H(+) + diethylphosphate + 4-nitrophenolate | intracellular | 3.1.8.1 | MetaCyc_GIY5_2019_MONOMER | -
R05486 | H2O + diethylthiophosphate <=> H(+) + diethylphosphate + hydrogen sulfide | intracellular | - | - | -
R05421 | H2O + parathion <=> 2 H(+) + diethylthiophosphate + 4-nitrophenolate | intracellular | 3.1.8.1 | MetaCyc_GIY5_2019_MONOMER | -
Benzoyl phosphate phosphohydrolase | H2O + Benzoyl phosphate <=> 2 H(+) + benzoate + phosphate | intracellular | 3.6.1.7 | ECP_0974 | -
Acylamide aminohydrolase | H2O + benzamide <=> NH4(+) + benzoate | intracellular | 3.5.1.13, 3.5.1.4, 3.5.5.1 | ECP_1969 | -
3-hydroxy-5-oxohexanoyl-CoA:acetate CoA-transferase | acetate + 3-hydroxy-5- oxohexanoyl-CoA <=> acetyl-CoA(4-) + 3-hydroxy-5-oxohexanoate | intracellular | 2.8.3.-, 2.8.3.8 | ECP_2266 | -
R05420 | H2O + 4-sulfomuconolactone <=> H(+) + maleylacetate + HSO(3)(-) | intracellular | 3.1.1.-, 3.1.1.92 | ECP_0537 or ECP_4098 | -

Genes: ECP_2379, ECP_4059, ECP_4456, ECP_0442, ECP_0985, ECP_4283, ECP_0974, ECP_1969, ECP_2266, ECP_0537, ECP_4098, MetaCyc_GIY5_2019_MONOMER